Alanine, aspartate and glutamate metabolism in Enterobacter sp. 638
Subsystem of Enterobacter_3 (cgj-tang/MAMBO_MCMC_run), a genome-scale metabolic model of Enterobacter sp. 638. It holds 18 reactions and 24 genes.
The model file names no subsystems; reactions are grouped by the subsystem or pathway that their identifiers have in BiGG, VMH, KEGG or MetaCyc, so a group may be only a fragment of its pathway.

- H2O + N-Acetyl-L-aspartate ⇌ Acetate + L-Aspartate in the cytosol_0. N-Acetyl-L-aspartate amidohydrolase (EC 3.5.1.15), encoded by fig|399742.10.peg.1819.
- H2O + O2 + L-Aspartate → NH3 + H2O2 + Oxaloacetate in the cytosol_0. L-Aspartic acid:oxygen oxidoreductase (deaminating) (EC 1.4.3.16, 1.4.3.2), encoded by fig|399742.10.peg.3212.
- 2-Oxoglutarate + L-Aspartate ⇌ L-Glutamate + Oxaloacetate in the cytosol_0. L-Aspartate:2-oxoglutarate aminotransferase (EC 2.6.1.1), encoded by (fig|399742.10.peg.1074) or (fig|399742.10.peg.624) or (fig|399742.10.peg.1582) or (fig|399742.10.peg.2117) or (fig|399742.10.peg.1241).
- L-Glutamine + D-fructose-6-phosphate ⇌ L-Glutamate + D-Glucosamine phosphate in the cytosol_0. L glutamine D fructose 6 phosphate isomerase deaminating (EC 2.6.1.16), encoded by (fig|399742.10.peg.4302) or (fig|399742.10.peg.2984).
- 2 H2O + NAD + 1-Pyrroline-5-carboxylate ⇌ NADH + L-Glutamate + H+ in the cytosol_0. S 1 pyrroline 5 carboxylate NAD oxidoreductase (EC 1.5.1.12), encoded by fig|399742.10.peg.1679.
- 2-Oxoglutarate + GABA ⇌ L-Glutamate + 4-Oxobutanoate in the cytosol_0. 4-Aminobutanoate:2-oxoglutarate aminotransferase (EC 2.6.1.19), encoded by fig|399742.10.peg.4028.
- ATP + NH3 + L-Glutamate → ADP + Phosphate + L-Glutamine + H+ in the cytosol_0. L-Glutamate:ammonia ligase (ADP-forming) (EC 6.3.1.2), encoded by fig|399742.10.peg.4261.
- H2O + ATP + L-Aspartate + L-Glutamine → PPi + AMP + L-Glutamate + 2 H+ + L-Asparagine in the cytosol_0. L-aspartate:L-glutamine amido-ligase (AMP-forming) (EC 6.3.5.4), encoded by fig|399742.10.peg.1325.
- H2O + NADP + L-Glutamate ⇌ NADPH + NH3 + 2-Oxoglutarate + H+ in the cytosol_0. L-Glutamate:NADP+ oxidoreductase (deaminating) (EC 1.4.1.3, 1.4.1.4), encoded by fig|399742.10.peg.1825.
- NADP + 2 L-Glutamate ⇌ NADPH + 2-Oxoglutarate + L-Glutamine + H+ in the cytosol_0. L-Glutamate:NADP+ oxidoreductase (transaminating) (EC 1.4.1.13), encoded by (fig|399742.10.peg.3816) and (fig|399742.10.peg.3817).
- H2O + L-Glutamine → NH3 + L-Glutamate in the cytosol_0. L-Glutamine amidohydrolase (EC 3.5.1.2, 3.5.1.38, 6.3.5.4), encoded by fig|399742.10.peg.2155.
- H2O + NADP + 4-Oxobutanoate → NADPH + Succinate + 2 H+ in the cytosol_0. Succinate-semialdehyde:NADP+ oxidoreductase (EC 1.2.1.16, 1.2.1.79), encoded by (fig|399742.10.peg.2153) or (fig|399742.10.peg.635).
- H2O + NAD + 4-Oxobutanoate → NADH + Succinate + 2 H+ in the cytosol_0. Succinate-semialdehyde:NAD+ oxidoreductase (EC 1.2.1.16, 1.2.1.24), encoded by (fig|399742.10.peg.2153) or (fig|399742.10.peg.635).
- ATP + NH3 + L-Aspartate → PPi + AMP + 2 H+ + L-Asparagine in the cytosol_0. L-Aspartate:ammonia ligase (AMP-forming) (EC 6.3.1.1, 6.3.5.4), encoded by fig|399742.10.peg.4286.
- ATP + L-Aspartate + Citrulline ⇌ PPi + AMP + 2 H+ + L-Argininosuccinate in the cytosol_0. L-Citrulline:L-aspartate ligase (AMP-forming) (EC 6.3.4.5), encoded by fig|399742.10.peg.3768.
- L-Argininosuccinate ⇌ L-Arginine + Fumarate in the cytosol_0. 2 Nomega L argininosuccinate arginine lyase fumarate forming (EC 4.3.2.1), encoded by fig|399742.10.peg.4191.
- L-Aspartate ⇌ NH3 + Fumarate in the cytosol_0. L-Aspartate ammonia-lyase (EC 3.5.1.38, 4.3.1.1), encoded by fig|399742.10.peg.453.
- H2O + 2 ATP + CO2 + NH3 ⇌ 2 ADP + Phosphate + 3 H+ + Carbamoylphosphate in the cytosol_0. Carbon dioxide ammonia ligase ADP forming carbamate phosphorylating (EC 6.3.4.16, 6.3.4.16-), encoded by fig|399742.10.peg.3393.